# Sulfur cycle - Thermococcus peptonophilus
KEGG pathway tpep01320
Organism: Thermococcus peptonophilus (Prokaryotes > Archaea > Methanobacteriota > Thermococcus)
Derived from the reference map by orthology, which does not show that the pathway is active here.
Only part of this genome's gene assignments is listed here.
Class: Pathway map

[Assimilatory sulfate reduction, sulfate => H2S (module M00176, partly present)]
1. Sulfate => Adenylyl sulfate. ATP + Sulfate <=> Diphosphate + Adenylyl sulfate (R00529, EC 2.7.7.4). Catalysed by sulfate adenylyltransferase: A0127_06680.
2. Adenylyl sulfate => 3'-Phosphoadenylyl sulfate. ATP + Adenylyl sulfate <=> ADP + 3'-Phosphoadenylyl sulfate (R00509, EC 2.7.1.25). Catalysed by adenylylsulfate kinase: A0127_06655.
3. 3'-Phosphoadenylyl sulfate => Sulfite. Thioredoxin + 3'-Phosphoadenylyl sulfate <=> Thioredoxin disulfide + Sulfite + Adenosine 3',5'-bisphosphate (R02021, EC 1.8.4.8). Catalysed by phosphoadenosine phosphosulfate reductase: A0127_08445.
4. Sulfite => Hydrogen sulfide. Reaction R00858 or R00859.

[Further reactions]
  Links Hydrogen sulfide and Sulfur. Hydrogen sulfide + NAD+ <=> Sulfur + NADH + H+ (R10419, EC 1.8.1.18). Catalysed by CoA-dependent NAD(P)H sulfur oxidoreductase: A0127_08345.
  Links Hydrogen sulfide and Sulfur. Hydrogen sulfide + NADP+ <=> Sulfur + NADPH + H+ (R10438, EC 1.8.1.18). Catalysed by CoA-dependent NAD(P)H sulfur oxidoreductase: A0127_08345.

[Modules complete in this genome]
  Sulfur reduction, sulfur => sulfide (M00986)
